One subsystem of The Consensus Genome-Scale Metabolic Model of Yeast (cumbof/muODE), a genome-scale metabolic model of Saccharomyces cerevisiae S288C: 12 reactions and 10 genes.

1. 5-formethyltetrahydrofolate cyclo-ligase, EC 6.3.3.2
   5-formyltetrahydrofolic acid + ATP → 5,10-methenyl-THF + ADP + phosphate  (cytoplasm)
   Genes: FAU1 [YER183C]

2. methenyltetrahydrofolate cyclohydrolase, EC 1.5.1.5, 3.5.4.9, 6.3.4.3
   5,10-methenyl-THF + H2O ⇌ 10-formyl-THF + H+  (cytoplasm)
   Genes: ADE3 [YGR204W]

3. formate-tetrahydrofolate ligase, EC 1.5.1.5, 3.5.4.9, 6.3.4.3
   ATP + formate + THF ⇌ 10-formyl-THF + ADP + phosphate  (cytoplasm)
   Genes: ADE3 [YGR204W]
   Evidence: PMID 10871621, 1916088, 8852837

4. methylenetetrahydrofolate dehydrogenase (NADP), EC 1.5.1.5, 3.5.4.9, 6.3.4.3
   5,10-methenyl-THF + NADPH → 5,10-methylenetetrahydrofolate + NADP(+)  (cytoplasm)
   Genes: ADE3 [YGR204W]

5. 5,10-methylenetetrahydrofolate reductase (NADPH), EC 1.5.1.20
   5,10-methylenetetrahydrofolate + H+ + NADPH → 5-methyltetrahydrofolate + NADP(+)  (cytoplasm)
   Genes: (MET13 [YGL125W] and MET12 [YPL023C]) or MET13 [YGL125W]
   Evidence: PMID 21623372
   Note: model.S(601,63) curated (PR #222)

6. methylenetetrahydrofolate dehydrogenase (NAD), EC 1.5.1.15
   5,10-methylenetetrahydrofolate + NAD → 5,10-methenyl-THF + NADH  (cytoplasm)
   Genes: MTD1 [YKR080W]

7. formate-tetrahydrofolate ligase, EC 1.5.1.5, 3.5.4.9, 6.3.4.3
   ATP + formate + THF ⇌ 10-formyl-THF + ADP + phosphate  (mitochondrion)
   Genes: MIS1 [YBR084W]
   Evidence: PMID 10871621, 1916088, 8852837

8. methenyltetrahydrifikate cyclohydrolase, EC 1.5.1.5, 3.5.4.9, 6.3.4.3
   5,10-methenyl-THF + H2O ⇌ 10-formyl-THF + H+  (mitochondrion)
   Genes: MIS1 [YBR084W]

9. 5-formyltetrahydrofolate:10-formyltetrahydrofolate isomerase
   5-formyltetrahydrofolic acid + ATP + H2O → 10-formyl-THF + ADP + H+ + phosphate  (cytoplasm)
   Genes: FAU1 [YER183C]

10. methylenetetrahydrofolate dehydrogenase (NADP), EC 1.5.1.5, 3.5.4.9, 6.3.4.3
   5,10-methenyl-THF + NADPH → 5,10-methylenetetrahydrofolate + NADP(+)  (mitochondrion)
   Genes: MIS1 [YBR084W]
   Evidence: PMID 10871621, 1916088, 8852837

11. tetrahydrofolate aminomethyltransferase, EC 1.4.4.2, 1.8.1.4, 2.1.2.10
   5,10-methenyl-THF + H2O → 5-formyltetrahydrofolic acid + H+  (mitochondrion)
   Genes: GCV3 [YAL044C] and GCV1 [YDR019C] and LPD1 [YFL018C] and GCV2 [YMR189W]

12. 5-formethyltetrahydrofolate cyclo-ligase
   5-formyltetrahydrofolic acid + ATP → 5,10-methenyl-THF + ADP + phosphate  (mitochondrion)
   Genes: FAU1 [YER183C]

Genes: MET13, MET12, FAU1, ADE3, MIS1, MTD1, GCV3, GCV1, LPD1, GCV2

Subsystem: One carbon pool by folate